Pathway: Biosynthesis of secondary metabolites - Neisseria meningitidis FAM18 (serogroup C) (part 1 of 2)
KEGG pathway nmc01110
Organism: Neisseria meningitidis FAM18 (serogroup C) (Prokaryotes > Bacteria > Betaproteobacteria > Neisseria)
The steps and any description are KEGG's general ones. This genome's genes are matched to them by orthology.
Class: Pathway map

Valine/isoleucine biosynthesis, pyruvate => valine / 2-oxobutanoate => isoleucine (module M00019, complete in this genome)
1) Pyruvate <=> (S)-2-Acetolactate. (S)-2-Acetolactate + CO2 <=> 2 Pyruvate (R00226, EC 2.2.1.6). Catalysed by acetolactate synthase I/II/III large subunit: ilvI (NMC1497); acetolactate synthase I/III small subunit: ilvH (NMC1496).
2) (S)-2-Acetolactate <=> 3-Hydroxy-3-methyl-2-oxobutanoic acid (R05071, EC 1.1.1.86). Catalysed by ketol-acid reductoisomerase: ilvC (NMC1494).
3) 3-Hydroxy-3-methyl-2-oxobutanoic acid <=> (R)-2,3-Dihydroxy-3-methylbutanoate. (R)-2,3-Dihydroxy-3-methylbutanoate + NADP+ <=> 3-Hydroxy-3-methyl-2-oxobutanoic acid + NADPH + H+ (R04440, EC 1.1.1.86). Catalysed by ketol-acid reductoisomerase: ilvC.
Alternative to steps 2-3: (S)-2-Acetolactate => (R)-2,3-Dihydroxy-3-methylbutanoate. (R)-2,3-Dihydroxy-3-methylbutanoate + NADP+ <=> (S)-2-Acetolactate + NADPH + H+ (R04439, EC 1.1.1.86). Catalysed by ketol-acid reductoisomerase: ilvC.
4) (R)-2,3-Dihydroxy-3-methylbutanoate <=> 3-Methyl-2-oxobutanoic acid. (R)-2,3-Dihydroxy-3-methylbutanoate <=> 3-Methyl-2-oxobutanoic acid + H2O (R04441, EC 4.2.1.9). Catalysed by dihydroxy-acid dehydratase: ilvD (NMC1090).
5) 3-Methyl-2-oxobutanoic acid <=> L-Valine. L-Valine + 2-Oxoglutarate <=> 3-Methyl-2-oxobutanoic acid + L-Glutamate (R01214, EC 2.6.1.42). Catalysed by branched-chain amino acid aminotransferase: ilvE (NMC1833).
6) New starting compound: 2-Oxobutanoate <=> (S)-2-Aceto-2-hydroxybutanoate. Pyruvate + 2-Oxobutanoate <=> (S)-2-Aceto-2-hydroxybutanoate + CO2 (R08648, EC 2.2.1.6). Catalysed by acetolactate synthase I/II/III large subunit: ilvI; acetolactate synthase I/III small subunit: ilvH.
7) (S)-2-Aceto-2-hydroxybutanoate <=> (R)-3-Hydroxy-3-methyl-2-oxopentanoate (R05069, EC 1.1.1.86). Catalysed by ketol-acid reductoisomerase: ilvC.
8) (R)-3-Hydroxy-3-methyl-2-oxopentanoate <=> (R)-2,3-Dihydroxy-3-methylpentanoate. (R)-2,3-Dihydroxy-3-methylpentanoate + NADP+ <=> (R)-3-Hydroxy-3-methyl-2-oxopentanoate + NADPH + H+ (R05068, EC 1.1.1.86). Catalysed by ketol-acid reductoisomerase: ilvC.
9) (R)-2,3-Dihydroxy-3-methylpentanoate <=> (S)-3-Methyl-2-oxopentanoic acid. (R)-2,3-Dihydroxy-3-methylpentanoate <=> (S)-3-Methyl-2-oxopentanoic acid + H2O (R05070, EC 4.2.1.9). Catalysed by dihydroxy-acid dehydratase: ilvD.
10) (S)-3-Methyl-2-oxopentanoic acid <=> L-Isoleucine. L-Isoleucine + 2-Oxoglutarate <=> (S)-3-Methyl-2-oxopentanoic acid + L-Glutamate (R02199, EC 2.6.1.42). Catalysed by branched-chain amino acid aminotransferase: ilvE.

Histidine biosynthesis, PRPP => histidine (module M00026, complete in this genome)
1) 5-Phospho-alpha-D-ribose 1-diphosphate <=> 1-(5-Phospho-D-ribosyl)-ATP. 1-(5-Phospho-D-ribosyl)-ATP + Diphosphate <=> ATP + 5-Phospho-alpha-D-ribose 1-diphosphate (R01071, EC 2.4.2.17). Catalysed by ATP phosphoribosyltransferase: hisG (NMC1499); ATP phosphoribosyltransferase regulatory subunit: NMC0764.
2) 1-(5-Phospho-D-ribosyl)-ATP <=> Phosphoribosyl-AMP. 1-(5-Phospho-D-ribosyl)-ATP + H2O <=> Phosphoribosyl-AMP + Diphosphate (R04035, EC 3.6.1.31). Catalysed by phosphoribosyl-ATP pyrophosphohydrolase: hisE (NMC0546).
3) Phosphoribosyl-AMP <=> 5-(5-Phospho-D-ribosylaminoformimino)-1-(5-phosphoribosyl)-imidazole-4-carboxamide. Phosphoribosyl-AMP + H2O <=> 5-(5-Phospho-D-ribosylaminoformimino)-1-(5-phosphoribosyl)-imidazole-4-carboxamide (R04037, EC 3.5.4.19). Catalysed by phosphoribosyl-AMP cyclohydrolase: hisI (NMC0571).
4) 5-(5-Phospho-D-ribosylaminoformimino)-1-(5-phosphoribosyl)-imidazole-4-carboxamide <=> N-(5'-Phospho-D-1'-ribulosylformimino)-5-amino-1-(5''-phospho-D-ribosyl)-4-imidazolecarboxamide (R04640, EC 5.3.1.16). Catalysed by phosphoribosylformimino-5-aminoimidazole carboxamide ribotide isomerase: hisA (NMC0573).
5) N-(5'-Phospho-D-1'-ribulosylformimino)-5-amino-1-(5''-phospho-D-ribosyl)-4-imidazolecarboxamide <=> D-erythro-1-(Imidazol-4-yl)glycerol 3-phosphate. N-(5'-Phospho-D-1'-ribulosylformimino)-5-amino-1-(5''-phospho-D-ribosyl)-4-imidazolecarboxamide + L-Glutamine <=> D-erythro-1-(Imidazol-4-yl)glycerol 3-phosphate + 1-(5'-Phosphoribosyl)-5-amino-4-imidazolecarboxamide + L-Glutamate (R04558, EC 4.3.2.10). Catalysed by imidazole glycerol-phosphate synthase subunit HisF: hisF (NMC0572); imidazole glycerol-phosphate synthase subunit HisH: hisH (NMC0574).
6) D-erythro-1-(Imidazol-4-yl)glycerol 3-phosphate <=> 3-(Imidazol-4-yl)-2-oxopropyl phosphate. D-erythro-1-(Imidazol-4-yl)glycerol 3-phosphate <=> 3-(Imidazol-4-yl)-2-oxopropyl phosphate + H2O (R03457, EC 4.2.1.19). Catalysed by imidazoleglycerol-phosphate dehydratase: hisB (NMC1503).
7) 3-(Imidazol-4-yl)-2-oxopropyl phosphate <=> L-Histidinol phosphate. L-Histidinol phosphate + 2-Oxoglutarate <=> 3-(Imidazol-4-yl)-2-oxopropyl phosphate + L-Glutamate (R03243, EC 2.6.1.9). Catalysed by histidinol-phosphate aminotransferase: hisC (NMC1502).
8) L-Histidinol phosphate <=> L-Histidinol. Reaction R03013. No gene is listed for this step.
9) L-Histidinol <=> L-Histidinal. L-Histidinol + NAD+ <=> L-Histidinal + NADH + H+ (R03012, EC 1.1.1.23). Catalysed by histidinol dehydrogenase: hisD (NMC1501).
10) L-Histidinal <=> L-Histidine. L-Histidinal + H2O + NAD+ <=> L-Histidine + NADH + H+ (R01163, EC 1.1.1.23). Catalysed by histidinol dehydrogenase: hisD.

Heme biosynthesis, plants and bacteria, glutamate => heme (module M00121, complete in this genome)
1) L-Glutamate <=> L-Glutamyl-tRNA(Glu). tRNA(Glu) + L-Glutamate + ATP <=> L-Glutamyl-tRNA(Glu) + Diphosphate + AMP (R05578, EC 6.1.1.17). Catalysed by glutamyl-tRNA synthetase: gltX (NMC2141).
2) L-Glutamyl-tRNA(Glu) <=> (S)-4-Amino-5-oxopentanoate. L-Glutamyl-tRNA(Glu) + NADPH + H+ <=> (S)-4-Amino-5-oxopentanoate + tRNA(Glu) + NADP+ (R04109, EC 1.2.1.70). Catalysed by glutamyl-tRNA reductase: hemA (NMC0518).
3) (S)-4-Amino-5-oxopentanoate <=> 5-Aminolevulinate. 5-Aminolevulinate <=> (S)-4-Amino-5-oxopentanoate (R02272, EC 5.4.3.8). Catalysed by glutamate-1-semialdehyde 2,1-aminomutase: hemL (NMC0354).
4) 5-Aminolevulinate <=> Porphobilinogen. 2 5-Aminolevulinate <=> Porphobilinogen + 2 H2O (R00036, EC 4.2.1.24). Catalysed by porphobilinogen synthase: hemB (NMC0753).
5) Porphobilinogen <=> Hydroxymethylbilane. 4 Porphobilinogen + H2O <=> Hydroxymethylbilane + 4 Ammonia (R00084, EC 2.5.1.61). Catalysed by hydroxymethylbilane synthase: hemC (NMC0478).
6) Hydroxymethylbilane <=> Uroporphyrinogen III. Hydroxymethylbilane <=> Uroporphyrinogen III + H2O (R03165, EC 4.2.1.75). Catalysed by uroporphyrinogen-III synthase: NMC0730.
7) Uroporphyrinogen III <=> Coproporphyrinogen III. Uroporphyrinogen III <=> Coproporphyrinogen III + 4 CO2 (R03197, EC 4.1.1.37). Catalysed by uroporphyrinogen decarboxylase: hemE (NMC0733).
8) Coproporphyrinogen III <=> Protoporphyrinogen IX. Coproporphyrinogen III + 2 S-Adenosyl-L-methionine <=> Protoporphyrinogen IX + 2 CO2 + 2 L-Methionine + 2 5'-Deoxyadenosine (R06895, EC 1.3.98.3). Catalysed by oxygen-independent coproporphyrinogen III oxidase: hemN (NMC1786).
9) Protoporphyrinogen IX => Protoporphyrin. Protoporphyrinogen IX + 3 Acceptor <=> Protoporphyrin + 3 Reduced acceptor (R12605, EC 1.3.99.-). Catalysed by protoporphyrinogen IX oxidase: NMC1871.
10) Protoporphyrin <=> Heme. Protoporphyrin + Fe2+ <=> Heme + 2 H+ (R00310, EC 4.98.1.1). Catalysed by protoporphyrin/coproporphyrin ferrochelatase: hemH (NMC0669).

Siroheme biosynthesis, glutamyl-tRNA => siroheme (module M00846, complete in this genome)
1) L-Glutamyl-tRNA(Glu) <=> (S)-4-Amino-5-oxopentanoate. Reaction R04109 (hemA), as in step 2 of module M00121.
2) (S)-4-Amino-5-oxopentanoate <=> 5-Aminolevulinate. Reaction R02272 (hemL), as in step 3 of module M00121.
3) 5-Aminolevulinate <=> Porphobilinogen. Reaction R00036 (hemB), as in step 4 of module M00121.
4) Porphobilinogen <=> Hydroxymethylbilane. Reaction R00084 (hemC), as in step 5 of module M00121.
5) Hydroxymethylbilane <=> Uroporphyrinogen III. Reaction R03165 (NMC0730), as in step 6 of module M00121.
6) Uroporphyrinogen III <=> Precorrin 2. 2 S-Adenosyl-L-methionine + Uroporphyrinogen III <=> 2 S-Adenosyl-L-homocysteine + Precorrin 2 (R03194, EC 2.1.1.107). Catalysed by uroporphyrin-III C-methyltransferase / precorrin-2 dehydrogenase / sirohydrochlorin ferrochelatase: cysG (NMC1096); uroporphyrin-III C-methyltransferase: NMC0731.
7) Precorrin 2 <=> Sirohydrochlorin. Precorrin 2 + NAD+ <=> Sirohydrochlorin + NADH + H+ (R03947, EC 1.3.1.76). Catalysed by uroporphyrin-III C-methyltransferase / precorrin-2 dehydrogenase / sirohydrochlorin ferrochelatase: cysG.
8) Sirohydrochlorin <=> Siroheme. Siroheme + 2 H+ <=> Fe2+ + Sirohydrochlorin (R02864, EC 4.99.1.4). Catalysed by uroporphyrin-III C-methyltransferase / precorrin-2 dehydrogenase / sirohydrochlorin ferrochelatase: cysG.

Shikimate pathway, phosphoenolpyruvate + erythrose-4P => chorismate (module M00022, complete in this genome)
1) Phosphoenolpyruvate + D-Erythrose 4-phosphate <=> 2-Dehydro-3-deoxy-D-arabino-heptonate 7-phosphate. Phosphoenolpyruvate + D-Erythrose 4-phosphate + H2O <=> 2-Dehydro-3-deoxy-D-arabino-heptonate 7-phosphate + Orthophosphate (R01826, EC 2.5.1.54). Catalysed by 3-deoxy-7-phosphoheptulonate synthase: aroG (NMC1874).
2) 2-Dehydro-3-deoxy-D-arabino-heptonate 7-phosphate <=> 3-Dehydroquinate. 2-Dehydro-3-deoxy-D-arabino-heptonate 7-phosphate <=> 3-Dehydroquinate + Orthophosphate (R03083, EC 4.2.3.4). Catalysed by 3-dehydroquinate synthase: aroB (NMC0406).
3) 3-Dehydroquinate <=> 3-Dehydroshikimate. 3-Dehydroquinate <=> 3-Dehydroshikimate + H2O (R03084, EC 4.2.1.10). Catalysed by 3-dehydroquinate dehydratase I: aroD (NMC1383).
4) 3-Dehydroshikimate <=> Shikimate. Shikimate + NADP+ <=> 3-Dehydroshikimate + NADPH + H+ (R02413, EC 1.1.1.25). Catalysed by shikimate dehydrogenase: aroE (NMC1810).
5) Shikimate <=> Shikimate 3-phosphate. ATP + Shikimate <=> ADP + Shikimate 3-phosphate (R02412, EC 2.7.1.71). Catalysed by shikimate kinase: aroK (NMC0407).
6) Shikimate 3-phosphate <=> 5-O-(1-Carboxyvinyl)-3-phosphoshikimate. Phosphoenolpyruvate + Shikimate 3-phosphate <=> Orthophosphate + 5-O-(1-Carboxyvinyl)-3-phosphoshikimate (R03460, EC 2.5.1.19). Catalysed by 3-phosphoshikimate 1-carboxyvinyltransferase: aroA (NMC1366).
7) 5-O-(1-Carboxyvinyl)-3-phosphoshikimate <=> Chorismate. 5-O-(1-Carboxyvinyl)-3-phosphoshikimate <=> Chorismate + Orthophosphate (R01714, EC 4.2.3.5). Catalysed by chorismate synthase: aroC (NMC1598).

Tryptophan biosynthesis, chorismate => tryptophan (module M00023, complete in this genome)
1) Chorismate <=> Anthranilate. Chorismate + Ammonia <=> Anthranilate + Pyruvate + H2O (R00985, EC 4.1.3.27). Catalysed by anthranilate synthase component I: trpE (NMC1013); anthranilate synthase component II: trpG (NMC0947). Alternatively: Chorismate + L-Glutamine <=> Anthranilate + Pyruvate + L-Glutamate (R00986, EC 4.1.3.27). Catalysed by anthranilate synthase component I: trpE; anthranilate synthase component II: trpG.
2) Anthranilate <=> N-(5-Phospho-D-ribosyl)anthranilate. N-(5-Phospho-D-ribosyl)anthranilate + Diphosphate <=> Anthranilate + 5-Phospho-alpha-D-ribose 1-diphosphate (R01073, EC 2.4.2.18). Catalysed by anthranilate phosphoribosyltransferase: trpD (NMC0948).
3) N-(5-Phospho-D-ribosyl)anthranilate <=> 1-(2-Carboxyphenylamino)-1-deoxy-D-ribulose 5-phosphate (R03509, EC 5.3.1.24). Catalysed by phosphoribosylanthranilate isomerase: trpF (NMC0639).
4) 1-(2-Carboxyphenylamino)-1-deoxy-D-ribulose 5-phosphate <=> Indoleglycerol phosphate. 1-(2-Carboxyphenylamino)-1-deoxy-D-ribulose 5-phosphate <=> Indoleglycerol phosphate + CO2 + H2O (R03508, EC 4.1.1.48). Catalysed by indole-3-glycerol phosphate synthase: trpC (NMC0270).
5) Indoleglycerol phosphate <=> L-Tryptophan. L-Serine + Indoleglycerol phosphate <=> L-Tryptophan + D-Glyceraldehyde 3-phosphate + H2O (R02722, EC 4.2.1.20). Catalysed by tryptophan synthase alpha chain: trpA (NMC0628); tryptophan synthase beta chain: trpB (NMC0650).

Threonine biosynthesis, aspartate => homoserine => threonine (module M00018, complete in this genome)
1) L-Aspartate <=> 4-Phospho-L-aspartate. ATP + L-Aspartate <=> ADP + 4-Phospho-L-aspartate (R00480, EC 2.7.2.4). Catalysed by aspartate kinase: lysC (NMC1429).
2) 4-Phospho-L-aspartate <=> L-Aspartate 4-semialdehyde. L-Aspartate 4-semialdehyde + Orthophosphate + NADP+ <=> 4-Phospho-L-aspartate + NADPH + H+ (R02291, EC 1.2.1.11). Catalysed by aspartate-semialdehyde dehydrogenase: NMC2058.
3) L-Aspartate 4-semialdehyde <=> L-Homoserine. L-Homoserine + NAD+ <=> L-Aspartate 4-semialdehyde + NADH + H+ (R01773, EC 1.1.1.3). Catalysed by homoserine dehydrogenase: hom (NMC1128). Alternatively: L-Homoserine + NADP+ <=> L-Aspartate 4-semialdehyde + NADPH + H+ (R01775, EC 1.1.1.3). Catalysed by homoserine dehydrogenase: hom.
4) L-Homoserine <=> O-Phospho-L-homoserine. ATP + L-Homoserine <=> ADP + O-Phospho-L-homoserine (R01771, EC 2.7.1.39). Catalysed by homoserine kinase type II: thrB (NMC2008).
5) O-Phospho-L-homoserine <=> L-Threonine. O-Phospho-L-homoserine + H2O <=> L-Threonine + Orthophosphate (R01466, EC 4.2.3.1). Catalysed by threonine synthase: thrC (NMC1165).

Leucine biosynthesis, 2-oxoisovalerate => 2-oxoisocaproate (module M00432, complete in this genome)
1) 3-Methyl-2-oxobutanoic acid + Acetyl-CoA <=> alpha-Isopropylmalate. alpha-Isopropylmalate + CoA <=> Acetyl-CoA + 3-Methyl-2-oxobutanoic acid + H2O (R01213, EC 2.3.3.13). Catalysed by 2-isopropylmalate synthase: leuA (NMC1034).
2) alpha-Isopropylmalate <=> (2R,3S)-3-Isopropylmalate. alpha-Isopropylmalate <=> 2-Isopropylmaleate + H2O (R03968, EC 4.2.1.33). Catalysed by 3-isopropylmalate/(R)-2-methylmalate dehydratase large subunit: leuC (NMC1176); 3-isopropylmalate/(R)-2-methylmalate dehydratase small subunit: leuD (NMC1179). Then: (2R,3S)-3-Isopropylmalate <=> 2-Isopropylmaleate + H2O (R04001, EC 4.2.1.33). Catalysed by 3-isopropylmalate/(R)-2-methylmalate dehydratase large subunit: leuC; 3-isopropylmalate/(R)-2-methylmalate dehydratase small subunit: leuD.
3) (2R,3S)-3-Isopropylmalate => 4-Methyl-2-oxopentanoate. (2R,3S)-3-Isopropylmalate + NAD+ <=> (2S)-2-Isopropyl-3-oxosuccinate + NADH + H+ (R04426, EC 1.1.1.85). Catalysed by 3-isopropylmalate dehydrogenase: leuB (NMC1182). Then: 4-Methyl-2-oxopentanoate + CO2 <=> (2S)-2-Isopropyl-3-oxosuccinate (R01652). Non-enzymatic.

dTDP-L-Rha biosynthesis, Glc-1P => dTDP-L-Rha (module M00793, complete in this genome)
1) D-Glucose 1-phosphate <=> dTDP-glucose. dTTP + D-Glucose 1-phosphate <=> Diphosphate + dTDP-glucose (R02328, EC 2.7.7.24). Catalysed by glucose-1-phosphate thymidylyltransferase: rfbA (NMC0046), rfbA2 (NMC0064).
2) dTDP-glucose <=> dTDP-4-oxo-6-deoxy-D-glucose. dTDP-glucose <=> dTDP-4-oxo-6-deoxy-D-glucose + H2O (R06513, EC 4.2.1.46). Catalysed by dTDP-glucose 4,6-dehydratase: rfbB (NMC0047), rfbB2 (NMC0063).
3) dTDP-4-oxo-6-deoxy-D-glucose <=> dTDP-4-dehydro-beta-L-rhamnose (R06514, EC 5.1.3.13). Catalysed by dTDP-4-dehydrorhamnose 3,5-epimerase: rfbC (NMC0045), rfbC2 (NMC0065).
4) dTDP-4-dehydro-beta-L-rhamnose <=> dTDP-L-rhamnose. dTDP-L-rhamnose + NADP+ <=> dTDP-4-dehydro-beta-L-rhamnose + NADPH + H+ (R02777, EC 1.1.1.133). Catalysed by dTDP-4-dehydrorhamnose reductase: rfbD (NMC0708).

Phenylalanine biosynthesis, chorismate => phenylpyruvate => phenylalanine (module M00024, complete in this genome)
1) Chorismate <=> Prephenate (R01715, EC 5.4.99.5). Catalysed by chorismate mutase / prephenate dehydratase: pheA (NMC1705).
2) Prephenate <=> Phenylpyruvate. Prephenate <=> Phenylpyruvate + H2O + CO2 (R01373, EC 4.2.1.51). Catalysed by chorismate mutase / prephenate dehydratase: pheA.
3) Phenylpyruvate <=> L-Phenylalanine. L-Phenylalanine + 2-Oxoglutarate <=> Phenylpyruvate + L-Glutamate (R00694, EC 2.6.1.1, 2.6.1.57, 2.6.1.9). Catalysed by aspartate aminotransferase: aspC (NMC0479); histidinol-phosphate aminotransferase: hisC; aromatic-amino-acid transaminase: tyrB (NMC1596).

Cysteine biosynthesis, serine => cysteine (module M00021, complete in this genome)
1) L-Serine <=> O-Acetyl-L-serine. L-Serine + Acetyl-CoA <=> O-Acetyl-L-serine + CoA (R00586, EC 2.3.1.30). Catalysed by serine O-acetyltransferase: cysE (NMC0501).
2) O-Acetyl-L-serine + Hydrogen sulfide <=> L-Cysteine. O-Acetyl-L-serine + Hydrogen sulfide <=> L-Cysteine + Acetate (R00897, EC 2.5.1.47). Catalysed by cysteine synthase: cysK (NMC0715).

Riboflavin biosynthesis, plants and bacteria, GTP => riboflavin/FMN/FAD (module M00125, partly present)
1) GTP <=> 2,5-Diamino-6-(5-phospho-D-ribosylamino)pyrimidin-4(3H)-one. GTP + 4 H2O <=> Formate + 2,5-Diamino-6-(5-phospho-D-ribosylamino)pyrimidin-4(3H)-one + 2 Orthophosphate (R00425, EC 3.5.4.25). Catalysed by GTP cyclohydrolase II: ribA (NMC1155); 3,4-dihydroxy 2-butanone 4-phosphate synthase / GTP cyclohydrolase II: ribB (NMC1157).
2) 2,5-Diamino-6-(5-phospho-D-ribosylamino)pyrimidin-4(3H)-one <=> 5-Amino-6-(5'-phosphoribosylamino)uracil. 2,5-Diamino-6-(5-phospho-D-ribosylamino)pyrimidin-4(3H)-one + H2O <=> 5-Amino-6-(5'-phosphoribosylamino)uracil + Ammonia (R03459, EC 3.5.4.26). Catalysed by diaminohydroxyphosphoribosylaminopyrimidine deaminase / 5-amino-6-(5-phosphoribosylamino)uracil reductase: ribD (NMC0403).
3) 5-Amino-6-(5'-phosphoribosylamino)uracil <=> 5-Amino-6-(5'-phospho-D-ribitylamino)uracil. 5-Amino-6-(5'-phospho-D-ribitylamino)uracil + NADP+ <=> 5-Amino-6-(5'-phosphoribosylamino)uracil + NADPH + H+ (R03458, EC 1.1.1.193). Catalysed by diaminohydroxyphosphoribosylaminopyrimidine deaminase / 5-amino-6-(5-phosphoribosylamino)uracil reductase: ribD.
4) 5-Amino-6-(5'-phospho-D-ribitylamino)uracil <=> 5-Amino-6-(1-D-ribitylamino)uracil. Reaction R07280. No gene is listed for this step.
5) New starting compound: D-Ribulose 5-phosphate <=> L-3,4-Dihydroxybutan-2-one 4-phosphate. D-Ribulose 5-phosphate <=> L-3,4-Dihydroxybutan-2-one 4-phosphate + Formate (R07281, EC 4.1.99.12). Catalysed by 3,4-dihydroxy 2-butanone 4-phosphate synthase / GTP cyclohydrolase II: ribB.
6) 5-Amino-6-(1-D-ribitylamino)uracil + L-3,4-Dihydroxybutan-2-one 4-phosphate <=> 6,7-Dimethyl-8-(D-ribityl)lumazine. 5-Amino-6-(1-D-ribitylamino)uracil + L-3,4-Dihydroxybutan-2-one 4-phosphate <=> 6,7-Dimethyl-8-(D-ribityl)lumazine + 2 H2O + Orthophosphate (R04457, EC 2.5.1.78). Catalysed by 6,7-dimethyl-8-ribityllumazine synthase: ribE (NMC0635).
7) 6,7-Dimethyl-8-(D-ribityl)lumazine <=> Riboflavin. 2 6,7-Dimethyl-8-(D-ribityl)lumazine <=> Riboflavin + 5-Amino-6-(1-D-ribitylamino)uracil (R00066, EC 2.5.1.9). Catalysed by riboflavin synthase: ribC (NMC1148).
8) Riboflavin <=> FMN. ATP + Riboflavin <=> ADP + FMN (R00549, EC 2.7.1.26). Catalysed by riboflavin kinase / FMN adenylyltransferase: ribF (NMC0382).
9) FMN <=> FAD. ATP + FMN <=> Diphosphate + FAD (R00161, EC 2.7.7.2). Catalysed by riboflavin kinase / FMN adenylyltransferase: ribF.

C5 isoprenoid biosynthesis, non-mevalonate pathway (module M00096, partly present)
1) D-Glyceraldehyde 3-phosphate + Pyruvate <=> 1-Deoxy-D-xylulose 5-phosphate. Pyruvate + D-Glyceraldehyde 3-phosphate <=> 1-Deoxy-D-xylulose 5-phosphate + CO2 (R05636, EC 2.2.1.7). Catalysed by 1-deoxy-D-xylulose-5-phosphate synthase: dxs (NMC0352).
2) 1-Deoxy-D-xylulose 5-phosphate <=> 2-C-Methyl-D-erythritol 4-phosphate. 2-C-Methyl-D-erythritol 4-phosphate + NADP+ <=> 1-Deoxy-D-xylulose 5-phosphate + NADPH + H+ (R05688, EC 1.1.1.267). Catalysed by 1-deoxy-D-xylulose-5-phosphate reductoisomerase: dxr (NMC0175).
3) 2-C-Methyl-D-erythritol 4-phosphate <=> 4-(Cytidine 5'-diphospho)-2-C-methyl-D-erythritol. 2-C-Methyl-D-erythritol 4-phosphate + CTP <=> 4-(Cytidine 5'-diphospho)-2-C-methyl-D-erythritol + Diphosphate (R05633, EC 2.7.7.60). Catalysed by 2-C-methyl-D-erythritol 4-phosphate cytidylyltransferase: NMC1442.
4) 4-(Cytidine 5'-diphospho)-2-C-methyl-D-erythritol <=> 2-Phospho-4-(cytidine 5'-diphospho)-2-C-methyl-D-erythritol. 4-(Cytidine 5'-diphospho)-2-C-methyl-D-erythritol + ATP <=> 2-Phospho-4-(cytidine 5'-diphospho)-2-C-methyl-D-erythritol + ADP (R05634, EC 2.7.1.148). Catalysed by 4-diphosphocytidyl-2-C-methyl-D-erythritol kinase: NMC0815.
5) 2-Phospho-4-(cytidine 5'-diphospho)-2-C-methyl-D-erythritol <=> 2-C-Methyl-D-erythritol 2,4-cyclodiphosphate. 2-Phospho-4-(cytidine 5'-diphospho)-2-C-methyl-D-erythritol <=> 2-C-Methyl-D-erythritol 2,4-cyclodiphosphate + CMP (R05637, EC 4.6.1.12). Catalysed by 2-C-methyl-D-erythritol 2,4-cyclodiphosphate synthase: NMC1441.
6) 2-C-Methyl-D-erythritol 2,4-cyclodiphosphate <=> 1-Hydroxy-2-methyl-2-butenyl 4-diphosphate. 2-C-Methyl-D-erythritol 2,4-cyclodiphosphate + 2 Reduced ferredoxin <=> 1-Hydroxy-2-methyl-2-butenyl 4-diphosphate + H2O + 2 Oxidized ferredoxin (R08689, EC 1.17.7.1). Catalysed by (E)-4-hydroxy-3-methylbut-2-enyl-diphosphate synthase: NMC1247. Alternatively: 1-Hydroxy-2-methyl-2-butenyl 4-diphosphate + H2O + Oxidized flavodoxin <=> 2-C-Methyl-D-erythritol 2,4-cyclodiphosphate + Reduced flavodoxin (R10859, EC 1.17.7.3). Catalysed by (E)-4-hydroxy-3-methylbut-2-enyl-diphosphate synthase: NMC1247.
7) 1-Hydroxy-2-methyl-2-butenyl 4-diphosphate <=> Isopentenyl diphosphate. 1-Hydroxy-2-methyl-2-butenyl 4-diphosphate + 2 Reduced ferredoxin + 2 H+ <=> Isopentenyl diphosphate + 2 Oxidized ferredoxin + H2O (R05884, EC 1.17.7.4). Catalysed by 4-hydroxy-3-methylbut-2-en-1-yl diphosphate reductase: lytB (NMC0385).
8) Isopentenyl diphosphate <=> Dimethylallyl diphosphate. Reaction R01123. No gene is listed for this step.

Lysine biosynthesis, DAP aminotransferase pathway, aspartate => lysine (module M00527, partly present)
1) L-Aspartate <=> 4-Phospho-L-aspartate. Reaction R00480 (lysC), as in step 1 of module M00018.
2) 4-Phospho-L-aspartate <=> L-Aspartate 4-semialdehyde. Reaction R02291 (NMC2058), as in step 2 of module M00018.
3) L-Aspartate 4-semialdehyde <=> (2S,4S)-4-Hydroxy-2,3,4,5-tetrahydrodipicolinate. L-Aspartate 4-semialdehyde + Pyruvate <=> (2S,4S)-4-Hydroxy-2,3,4,5-tetrahydrodipicolinate + H2O (R10147, EC 4.3.3.7). Catalysed by 4-hydroxy-tetrahydrodipicolinate synthase: dapA (NMC0907).
4) (2S,4S)-4-Hydroxy-2,3,4,5-tetrahydrodipicolinate <=> 2,3,4,5-Tetrahydrodipicolinate. 2,3,4,5-Tetrahydrodipicolinate + NAD+ + H2O <=> (2S,4S)-4-Hydroxy-2,3,4,5-tetrahydrodipicolinate + NADH + H+ (R04198, EC 1.17.1.8). Catalysed by 4-hydroxy-tetrahydrodipicolinate reductase: dapB (NMC0195). Alternatively: 2,3,4,5-Tetrahydrodipicolinate + NADP+ + H2O <=> (2S,4S)-4-Hydroxy-2,3,4,5-tetrahydrodipicolinate + NADPH + H+ (R04199, EC 1.17.1.8). Catalysed by 4-hydroxy-tetrahydrodipicolinate reductase: dapB.
5) 2,3,4,5-Tetrahydrodipicolinate <=> LL-2,6-Diaminoheptanedioate. Reaction R07613. No gene is listed for this step.
6) LL-2,6-Diaminoheptanedioate <=> meso-2,6-Diaminoheptanedioate (R02735, EC 5.1.1.7). Catalysed by diaminopimelate epimerase: dapF (NMC0713).
7) meso-2,6-Diaminoheptanedioate <=> L-Lysine. meso-2,6-Diaminoheptanedioate <=> L-Lysine + CO2 (R00451, EC 4.1.1.20). Catalysed by diaminopimelate decarboxylase: lysA (NMC1952).

Ubiquinone biosynthesis, prokaryotes, chorismate (+ polyprenyl-PP) => ubiquinol (module M00117, partly present)
1) Chorismate <=> 4-Hydroxybenzoate. 4-Hydroxybenzoate + Pyruvate <=> Chorismate (R01302, EC 4.1.3.40). Catalysed by chorismate lyase: NMC0687.
2) 4-Hydroxybenzoate + all-trans-Polyprenyl diphosphate <=> 4-Hydroxy-3-polyprenylbenzoate. all-trans-Polyprenyl diphosphate + 4-Hydroxybenzoate <=> 4-Hydroxy-3-polyprenylbenzoate + Diphosphate (R05000, EC 2.5.1.39). Catalysed by 4-hydroxybenzoate polyprenyltransferase: ubiA (NMC0688).
3) 4-Hydroxy-3-polyprenylbenzoate <=> 2-Polyprenylphenol. 2-Polyprenylphenol + CO2 <=> 4-Hydroxy-3-polyprenylbenzoate (R04985, EC 4.1.1.98). Catalysed by 4-hydroxy-3-polyprenylbenzoate decarboxylase: NMC1611; flavin prenyltransferase: NMC1916.
4) 2-Polyprenylphenol <=> 2-Polyprenyl-6-hydroxyphenol. Reaction R08768. No gene is listed for this step.
5) 2-Polyprenyl-6-hydroxyphenol <=> 2-Polyprenyl-6-methoxyphenol. 2-Polyprenyl-6-hydroxyphenol + S-Adenosyl-L-methionine <=> 2-Polyprenyl-6-methoxyphenol + S-Adenosyl-L-homocysteine (R08769, EC 2.1.1.222). Catalysed by 2-polyprenyl-6-hydroxyphenyl methylase / 3-demethylubiquinone-9 3-methyltransferase: ubiG (NMC2009).
6) 2-Polyprenyl-6-methoxyphenol <=> 2-Methoxy-6-all-trans-polyprenyl-1,4-benzoquinol. Reaction R12658. No gene is listed for this step.
7) 2-Methoxy-6-all-trans-polyprenyl-1,4-benzoquinol <=> 5-Methoxy-2-methyl-3-(all-trans-polyprenyl)benzene-1,4-diol. S-Adenosyl-L-methionine + 2-Methoxy-6-all-trans-polyprenyl-1,4-benzoquinol <=> S-Adenosyl-L-homocysteine + 5-Methoxy-2-methyl-3-(all-trans-polyprenyl)benzene-1,4-diol (R09737, EC 2.1.1.201). Catalysed by demethylmenaquinone methyltransferase / 2-methoxy-6-polyprenyl-1,4-benzoquinol methylase: ubiE (NMC0697).
8) 5-Methoxy-2-methyl-3-(all-trans-polyprenyl)benzene-1,4-diol <=> 3-Demethylubiquinol. Reaction R12067. No gene is listed for this step.
9) 3-Demethylubiquinol <=> Ubiquinol. S-Adenosyl-L-methionine + 3-Demethylubiquinol <=> S-Adenosyl-L-homocysteine + Ubiquinol (R12657, EC 2.1.1.64). Catalysed by 2-polyprenyl-6-hydroxyphenyl methylase / 3-demethylubiquinone-9 3-methyltransferase: ubiG.

Ornithine-ammonia cycle (module M00978, partly present)
1) Ammonia <=> L-Glutamine. ATP + L-Glutamate + Ammonia <=> ADP + Orthophosphate + L-Glutamine (R00253, EC 6.3.1.2). Catalysed by glutamine synthetase: glnA (NMC1809).
2) L-Glutamine <=> Carbamoyl phosphate. 2 ATP + L-Glutamine + HCO3- + H2O <=> 2 ADP + Orthophosphate + L-Glutamate + Carbamoyl phosphate (R00575, EC 6.3.5.5). Catalysed by carbamoyl-phosphate synthase large subunit: carB (NMC0363); carbamoyl-phosphate synthase small subunit: carA (NMC0370).
3) Carbamoyl phosphate <=> L-Citrulline. Carbamoyl phosphate + L-Ornithine <=> Orthophosphate + L-Citrulline (R01398, EC 2.1.3.3). Catalysed by ornithine carbamoyltransferase: argF (NMC1493).
4) L-Citrulline <=> N-(L-Arginino)succinate. ATP + L-Citrulline + L-Aspartate <=> AMP + Diphosphate + N-(L-Arginino)succinate (R01954, EC 6.3.4.5). Catalysed by argininosuccinate synthase: argG (NMC2106).
5) N-(L-Arginino)succinate <=> L-Arginine. N-(L-Arginino)succinate <=> Fumarate + L-Arginine (R01086, EC 4.3.2.1). Catalysed by argininosuccinate lyase: argH (NMC0580).
6) L-Arginine <=> CO2 + Ammonia. Reaction R13308. No gene is listed for this step.

Pantothenate biosynthesis, valine/L-aspartate => pantothenate (module M00119, partly present)
1) L-Valine <=> 3-Methyl-2-oxobutanoic acid. Reaction R01214 (ilvE), as in step 5 of module M00019.
2) 3-Methyl-2-oxobutanoic acid <=> 2-Dehydropantoate. 5,10-Methylenetetrahydrofolate + 3-Methyl-2-oxobutanoic acid + H2O <=> Tetrahydrofolate + 2-Dehydropantoate (R01226, EC 2.1.2.11). Catalysed by 3-methyl-2-oxobutanoate hydroxymethyltransferase: panB (NMC0811).
3) 2-Dehydropantoate <=> (R)-Pantoate. Reaction R02472. No gene is listed for this step.
4) New starting compound: L-Aspartate <=> beta-Alanine. L-Aspartate <=> beta-Alanine + CO2 (R00489, EC 4.1.1.11). Catalysed by aspartate 1-decarboxylase: panD (NMC1216).
5) (R)-Pantoate + beta-Alanine <=> Pantothenate. ATP + (R)-Pantoate + beta-Alanine <=> AMP + Diphosphate + Pantothenate (R02473, EC 6.3.2.1). Catalysed by pantoate--beta-alanine ligase: panC (NMC0812).

C10-C20 isoprenoid biosynthesis, bacteria (module M00364, partly present)
1) Dimethylallyl diphosphate + Isopentenyl diphosphate <=> Geranyl diphosphate. Dimethylallyl diphosphate + Isopentenyl diphosphate <=> Diphosphate + Geranyl diphosphate (R01658, EC 2.5.1.1). Catalysed by farnesyl diphosphate synthase: ispA (NMC0255).
2) Geranyl diphosphate + Isopentenyl diphosphate <=> trans,trans-Farnesyl diphosphate. Geranyl diphosphate + Isopentenyl diphosphate <=> Diphosphate + trans,trans-Farnesyl diphosphate (R02003, EC 2.5.1.10). Catalysed by farnesyl diphosphate synthase: ispA.
3) trans,trans-Farnesyl diphosphate + Isopentenyl diphosphate <=> Geranylgeranyl diphosphate. Reaction R02061. No gene is listed for this step.

Further reactions
Geranylgeranyl diphosphate <=> Prephytoene diphosphate. 2 Geranylgeranyl diphosphate <=> Diphosphate + Prephytoene diphosphate (R02065, EC 2.5.1.32). Catalysed by 15-cis-phytoene synthase: NMC1069.
Prephytoene diphosphate <=> 15-cis-Phytoene. Prephytoene diphosphate <=> Diphosphate + 15-cis-Phytoene (R04218, EC 2.5.1.32). Catalysed by 15-cis-phytoene synthase: NMC1069.
trans-Anhydromevalonate 5-phosphate <=> Isopentenyl phosphate. trans-Anhydromevalonate 5-phosphate <=> Isopentenyl phosphate + CO2 (R12895, EC 4.1.1.126). Catalysed by flavin prenyltransferase: NMC1916.
2-Phosphoglycolate <=> Glycolate. 2-Phosphoglycolate + H2O <=> Glycolate + Orthophosphate (R01334, EC 3.1.3.18). Catalysed by phosphoglycolate phosphatase: NMC0386, NMC1414.
Hydrogen peroxide <=> Oxygen. 2 Hydrogen peroxide <=> Oxygen + 2 H2O (R00009, EC 1.11.1.6). Catalysed by catalase: katA (NMC0211).
Glycine <=> L-Serine. 5,10-Methylenetetrahydrofolate + Glycine + H2O <=> Tetrahydrofolate + L-Serine (R00945, EC 2.1.2.1). Catalysed by glycine hydroxymethyltransferase: glyA (NMC1017).
Hydroxypyruvate <=> D-Glycerate. D-Glycerate + NAD+ <=> Hydroxypyruvate + NADH + H+ (R01388, EC 1.1.1.29). Catalysed by glycerate dehydrogenase: NMC0006.
Glycine <=> Ammonia. Glycine + Tetrahydrofolate + NAD+ <=> 5,10-Methylenetetrahydrofolate + Ammonia + CO2 + NADH + H+ (R01221, EC 1.4.1.27). Catalysed by glycine cleavage system P protein (glycine dehydrogenase): gcvP (NMC1594); dihydrolipoyl dehydrogenase: lpdA2 (NMC0924), lpdA3 (NMC0933), lpdA (NMC1280); glycine cleavage system T protein (aminomethyltransferase): gcvT (NMC0516); glycine cleavage system H protein: gcvH (NMC0517).
Demethylmenaquinol <=> Menaquinol. Demethylmenaquinol + S-Adenosyl-L-methionine <=> Menaquinol + S-Adenosyl-L-homocysteine (R09736, EC 2.1.1.163). Catalysed by demethylmenaquinone methyltransferase / 2-methoxy-6-polyprenyl-1,4-benzoquinol methylase: ubiE.
D-Mannose 6-phosphate <=> D-Mannose 1-phosphate (R01818, EC 5.4.2.8). Catalysed by phosphomannomutase / phosphoglucomutase: pgm (NMC0743).
